Gut microbiome atlas model msp_0974c: Penicillin and cephalosporin biosynthesis
Organism: Gemella sanguinis (metagenomic species pangenome msp_0974c)
3 reactions.
The model file names no subsystems; reactions are grouped by the subsystem or pathway that their identifiers have in BiGG, VMH, KEGG or MetaCyc, so a group may be only a fragment of its pathway.

- H2O + Cephalosporin C => Acetate + H+ + Deacetylcephalosporin C in the cytosol. Cephalosporin-C acetylhdrolase (EC 3.1.1.41), no gene assigned.
- H2O + Penam => Carboxylic acid + H+ + 6-Aminopenicillanate in the cytosol. Penicillin amidohydrolase (EC 3.5.1.11), no gene assigned.
- H2O + Penam => H+ + Penicilloic acid in the cytosol. Penicillin hydrolase (EC 3.5.2.6), no gene assigned.